Glycine, serine, alanine, and threonine metabolism in Lactobacillus casei 21 1
Subsystem of AGORA2 Lactobacillus casei 21 1, a genome-scale metabolic model of Lactobacillus casei 21 1, version 2.01. It holds 15 reactions and 21 genes.
Reactions are grouped by the subsystem they have in other AGORA2 strains.

1. O3-Acetyl-L-serine acetate-lyase (adding 3,4-dihydroxypyridin-1-yl)
   3,4-Dihydroxypyridine + O-Acetyl-L-serine <=> 3-(3,4-Dihydroxypyridin-1-yl)-L-alanine + Acetate + 2 H+  (cytoplasm)
   Genes: WP_032774405.1 or LCA211_RS00690

2. aspartate kinase, irreversible
   L-aspartate + ATP => 4-Phospho-L-aspartate + ADP  (cytoplasm)
   Genes: 1051651.3.135.peg or 1051651.3.2224.peg or 1051651.3.2225.peg

3. aspartate-semialdehyde dehydrogenase, EC 1.2.1.11
   L-Aspartate 4-semialdehyde + NADP+ + phosphate <=> 4-Phospho-L-aspartate + H+ + NADPH  (cytoplasm)
   Genes: 1051651.3.137_2.peg

4. choline dehydrogenase, EC 1.1.1.-, 1.1.1.1
   Choline + NAD+ => betaine aldehyde + H+ + NADH  (cytoplasm)
   Genes: WP_003569211.1 or LCA211_RS10980 or LCA211_RS04545 or WP_032774042.1

5. glycine cleavage complex, EC 2.1.2.10
   S-Aminomethyldihydrolipoylprotein + 5,6,7,8-Tetrahydrofolate => Dihydrolipolprotein + 5,10-Methylenetetrahydrofolate + Ammonium  (cytoplasm)
   Genes: (unknown gene and LCA211_RS09090) or WP_003565971.1 or LCA211_RS06745

6. glycine-cleavage complex, EC 1.8.1.4
   Dihydrolipolprotein + NAD+ => H+ + Lipoylprotein + NADH  (cytoplasm)
   Genes: (unknown gene and LCA211_RS09090) or unknown genes and LCA211_RS09090)

7. Glycine Hydroxymethyltransferase, Reversible, EC 2.1.2.1
   L-serine + 5,6,7,8-Tetrahydrofolate <=> Glycine + H2O + 5,10-Methylenetetrahydrofolate  (cytoplasm)
   Genes: 1051651.3.1197.peg

8. glycerate dehydrogenase, EC 1.1.1.29
   H+ + 3-hydroxypyruvate + NADH <=> D-glycerate + NAD+  (cytoplasm)
   Genes: LCA211_RS13210 or LCA211_RS13210 or LCA211_RS13210

9. Glycerate dehydrogenase (NADP), EC 1.1.1.79, 1.1.1.81
   H+ + 3-hydroxypyruvate + NADPH <=> D-glycerate + NADP+  (cytoplasm)
   Genes: LCA211_RS13210 or LCA211_RS13210

10. homoserine dehydrogenase (NADH), EC 1.1.1.3
   L-homoserine + NAD+ <=> L-Aspartate 4-semialdehyde + H+ + NADH  (cytoplasm)
   Genes: 1051651.3.2223.peg

11. homoserine dehydrogenase (NADPH), EC 1.1.1.3
   L-homoserine + NADP+ <=> L-Aspartate 4-semialdehyde + H+ + NADPH  (cytoplasm)
   Genes: 1051651.3.2223.peg

12. homoserine kinase, EC 2.7.1.39
   ATP + L-homoserine => ADP + H+ + O-phosphonato-L-homoserine(2-)  (cytoplasm)
   Genes: 1051651.3.2221_6.peg

13. Threonine Synthase, EC 4.2.3.1
   H2O + O-phosphonato-L-homoserine(2-) => phosphate + L-threonine  (cytoplasm)
   Genes: 1051651.3.2222.peg

14. L-Threonine Deaminase, EC 4.3.1.19
   L-threonine => 2-Oxobutanoate + Ammonium  (cytoplasm)
   Genes: 1051651.3.2250_2.peg

15. 3-Phospho-D-glycerateNAD+ 2-oxidoreductase, EC 1.1.1.95
   3-Phospho-D-glycerate + NAD+ <=> 3-phosphonatooxypyruvate(3-) + H+ + NADH  (cytoplasm)
   Genes: 1051651.3.1471.peg or 1051651.3.3119.peg